Path2Models BMID000000142649: Reactions with no subsystem
Organism: Enterococcus faecalis (strain ATCC 47077 / OG1RF)
16 reactions and 24 genes.

1. succinate:acceptor oxidoreductase (MNXR56677_i), EC 1.3.99.1
   AH2 + fumarate(2-) <=> succinate(2-) + an oxidized electron acceptor  (intracellular)
   Genes: OG1RF_11938
   KEGG R00412

2. citrate oxaloacetate-lyase (forming acetate from the pro-S carboxymethyl group of citrate) (MNXR1171_i), EC 4.1.3.6
   citrate <=> acetate + oxaloacetate  (intracellular)
   Genes: OG1RF_12564 or OG1RF_12565 or OG1RF_12566
   KEGG R00362

3. O3-acetyl-L-serine:thiosulfate 2-amino-2-carboxyethyltransferase (reducing, L-cysteine-forming) (MNXR15807_i), EC 2.5.1.47, 2.5.1.49, 4.2.99.8
   H(+) + thioredoxin + trioxidosulfanidosulfate(1-) + O-acetyl-L-serine zwitterion <=> thioredoxin disulfide + acetate + L-cysteine zwitterion + HSO(3)(-)  (intracellular)
   Genes: OG1RF_10232 or OG1RF_11303
   KEGG R04859

4. methanol:hydrogen-peroxide oxidoreductase (MNXR4427_i), EC 1.11.1.21, 1.11.1.6, 1.11.1.7
   2 H2O + formaldehyde <=> methanol + hydrogen peroxide  (intracellular)
   Genes: OG1RF_11314
   KEGG R00602

5. Cystathionine L-homocysteine-lyase (deaminating) (MNXR14767_i), EC 4.4.1.8
   H2O + cystathionine <=> homocysteine zwitterion + NH4(+) + pyruvate  (intracellular)
   Genes: OG1RF_10027 or OG1RF_10233 or OG1RF_12197
   KEGG R01285

6. 2-Acetolactate pyruvate-lyase (carboxylating) (MNXR56370_i), EC 2.2.1.6
   pyruvate + 2-Hydroxyethyl-ThPP <=> H(+) + 2-acetyllactate + Thiamine diphosphate  (intracellular)
   Genes: OG1RF_10985
   KEGG R03050, R04672

7. pyruvate:NAD+ 2-oxidoreductase (CoA-acetylating) (MNXR4132_i), EC 1.2.1.-, 1.2.1.51, 1.2.4.1, 1.8.1.4, 2.3.1.12
   CoA + pyruvate + NAD(+) <=> NADH(2-) + CO(2) + acetyl-CoA(4-)  (intracellular)
   Genes: OG1RF_11141 or OG1RF_11142 or OG1RF_11143 or OG1RF_11144 or OG1RF_11329 or OG1RF_11373
   KEGG R00209

8. Acetyl-CoA:carbon-dioxide ligase (ADP-forming) (MNXR48676_i), EC 6.4.1.2
   acetyl-CoA(4-) + Carboxybiotin-carboxyl-carrier protein <=> malonyl-CoA(5-) + Holo-[carboxylase]  (intracellular)
   Genes: OG1RF_12178 or OG1RF_12179 or OG1RF_12180 or OG1RF_12182
   KEGG R04386

9. biotin-carboxyl-carrier-protein:carbon-dioxide ligase (ADP-forming) (MNXR48675_i), EC 6.3.4.14
   ATP + bicarbonate + Holo-[carboxylase] <=> Carboxybiotin-carboxyl-carrier protein + ADP + phosphate  (intracellular)
   Genes: OG1RF_12180 or OG1RF_12178 or OG1RF_12179 or OG1RF_12182
   KEGG R04385

10. 3-methyl-2-oxobutanoate:[dihydrolipoyllysine-residue (2-methylpropanoyl)transferase] lipoyllysine 2-oxidoreductase (decarboxylating, acceptor-2-methylpropanoylating) (MNXR48459_i), EC 1.2.4.4
   H(+) + 3-methyl-2-oxobutanoate + Enzyme N6-(lipoyl)lysine <=> CO(2) + [Dihydrolipoyllysine-residue (2-methylpropanoyl)transferase] S-(2-methylpropanoyl)dihydrolipoyllysine  (intracellular)
   Genes: OG1RF_11371 or OG1RF_11372
   KEGG R01701

11. (S)-3-Methyl-2-oxopentanoate:[dihydrolipoyllysine-residue (2-methylpropanoyl)transferase] lipoyllysine 2-oxidoreductase (decarboxylating, acceptor-2-methylpropanoylating) (MNXR48658_i), EC 1.2.4.4
   H(+) + (S)-3-methyl-2-oxovalerate + Enzyme N6-(lipoyl)lysine <=> CO(2) + [Dihydrolipoyllysine-residue (2-methylpropanoyl)transferase] S-(2-methylbutanoyl)dihydrolipoyllysine  (intracellular)
   Genes: OG1RF_11371 or OG1RF_11372
   KEGG R04225

12. 4-methyl-2-oxopentanoate:[dihydrolipoyllysine-residue (2-methylpropanoyl)transferase] lipoyllysine 2-oxidoreductase (decarboxylating, acceptor-2-methylpropanoylating) (MNXR48460_i), EC 1.2.4.4
   H(+) + 4-methyl-2-oxopentanoate + Enzyme N6-(lipoyl)lysine <=> CO(2) + [Dihydrolipoyllysine-residue (2-methylpropanoyl)transferase] S-(3-methylbutanoyl)dihydrolipoyllysine  (intracellular)
   Genes: OG1RF_11371 or OG1RF_11372
   KEGG R01702

13. 2-Oxoglutarate dehydrogenase complex (MNXR595_i), EC 1.2.1.52, 1.2.4.2, 1.8.1.4, 2.3.1.61
   CoA + 2-oxoglutarate + NAD(+) <=> NADH(2-) + CO(2) + succinyl-CoA(5-)  (intracellular)
   Genes: OG1RF_11144 or OG1RF_11373
   KEGG R08549

14. 2-oxoglutarate:[dihydrolipoyllysine-residue succinyltransferase]-lipoyllysine 2-oxidoreductase (decarboxylating, acceptor-succinylating) (MNXR48458_i), EC 1.2.4.2
   2 H(+) + 2-oxoglutarate + Enzyme N6-(lipoyl)lysine <=> CO(2) + [Dihydrolipoyllysine-residue succinyltransferase] S-succinyldihydrolipoyllysine  (intracellular)
   Genes: OG1RF_11144 or OG1RF_11373
   KEGG R01700

15. R09094 (MNXR55423_i)
   H(+) + formate <=> CO(2) + H2  (intracellular)
   Genes: OG1RF_11178
   KEGG R09094

16. BIOMASS_REACTION
   glycine + L-tyrosine zwitterion + L-aspartate(1-) + L-lysinium(1+) + L-threonine zwitterion + L-isoleucine zwitterion + L-leucine zwitterion + L-valine zwitterion + L-argininium(1+) + L-asparagine zwitterion + glutamate(1-) + L-glutamine zwitterion + L-proline + L-histidine zwitterion + L-alanine zwitterion + L-serine + L-cysteine zwitterion + L-methionine zwitterion + L-phenylalanine + L-tryptophan zwitterion + AMP + GMP(3-) + CMP + UMP(2-) + dAMP + dGMP(2-) + dCMP(2-) + dTMP + glycogen + ATP => ADP + phosphate + biomass  (biomass)

Genes: OG1RF_11938, OG1RF_12564, OG1RF_12565, OG1RF_12566, OG1RF_12180, OG1RF_12178, OG1RF_12179, OG1RF_12182, OG1RF_10232, OG1RF_11303, OG1RF_10985, OG1RF_11314, OG1RF_10027, OG1RF_10233, OG1RF_12197, OG1RF_11371, OG1RF_11372, OG1RF_11141, OG1RF_11142, OG1RF_11143, OG1RF_11144, OG1RF_11329, OG1RF_11373, OG1RF_11178